AGORA2 Klebsiella pneumoniae UHKPC32: Glycerophospholipid metabolism (part 1 of 2)
Organism: Klebsiella pneumoniae UHKPC32
211 reactions and 93 genes.
Reactions are grouped by the subsystem they have in other AGORA2 strains.

- 2-Acyl-1-(1-Alkenyl)-Sn-Glycero-3-Phosphate + H2O <-> 1-Alkenyl-2-acylglycerol + 2 H+ + phosphate in the cytoplasm. 2-Acyl-1-(1-alkenyl)-sn-glycero-3-phosphate hydrolase, encoded by WP_002911505.1.
- 1-Alkenyl-2-acylglycerol + CDPcholine <-> Choline plasmalogen + CMP + H+ in the cytoplasm. CDPcholine:1-alkenyl-2-acylglycerol cholinephosphotransferase, encoded by WP_004144121.1.
- 1-alkyl-sn-glycerol 3-phosphate(1-) + Acetyl-CoA + H+ <-> 2-Acetyl-1-alkyl-sn-glycero-3-phosphate + CoA in the cytoplasm. Acetyl-CoA:1-alkyl-sn-glycero-3-phosphate 2-O-acetyltransferase, encoded by HK48_RS05165 or WP_002901491.1 or WP_002902981.1 or HK48_RS03335.
- 14-methyl-hexa-decanoyl-ACP + CoA <-> acyl carrier protein + fa12coa,Anteiso-C17:0 CoA Anteisoheptadecanoyl-CoA in the cytoplasm. 14-methyl-hexa-decanoyl-ACP[acyl-carrier-protein] transferase (EC 2.3.1.180), encoded by HK48_RS19900 or HK48_RS06855 or WP_002899289.1.
- 2-methylbutanoyl-CoA(4-) + acyl carrier protein <-> 2-methylbutanoyl-ACP,2-methylbutyryl-ACP + CoA in the cytoplasm. 2-methylbutanoyl-CoA[acyl-carrier-protein] transferase (EC 2.3.1.180), encoded by HK48_RS19900 or WP_002899289.1 or HK48_RS06855.
- 12-methyl-tetra-decanoyl-ACP + CoA <-> acyl carrier protein + fa4coa,Anteiso-C15:0 CoA Anteisopentadecanoyl-CoA in the cytoplasm. 12-methyl-tetra-decanoyl-ACP[acyl-carrier-protein] transferase (EC 2.3.1.180), encoded by HK48_RS19900 or WP_002899289.1 or HK48_RS06855.
- acyl carrier protein + isobutyryl-CoA(4-) <-> 2-methylpropionyl-ACP,isobutyryl-ACP + CoA in the cytoplasm. 2-methylpropionyl-CoA[acyl-carrier-protein] transferase (EC 2.3.1.180), encoded by WP_002899289.1 or HK48_RS06855 or HK48_RS19900.
- 14-methyl-pentadecanoyl-ACP + CoA <-> acyl carrier protein + fa6coa,Iso-C16:0 CoA Isohexadecanoyl-CoA in the cytoplasm. 14-methyl-pentadecanoyl-ACP[acyl-carrier-protein] transferase (EC 2.3.1.180), encoded by HK48_RS19900 or WP_002899289.1 or HK48_RS06855.
- 15-methyl-hexa-decanoyl-ACP + CoA <-> acyl carrier protein + fa11coa, Iso-C17:0 CoA Isoheptadecanoyl-CoA in the cytoplasm. 15-methyl-hexa-decanoyl-ACP[acyl-carrier-protein] transferase (EC 2.3.1.180), encoded by WP_002899289.1 or HK48_RS06855 or HK48_RS19900.
- 13-methyl-tetra-decanoyl-ACP + CoA <-> acyl carrier protein + fa3coa,Iso-C15:0 CoA Isopentadecanoyl-CoA in the cytoplasm. 13-methyl-tetra-decanoyl-ACP[acyl-carrier-protein] transferase (EC 2.3.1.180), encoded by HK48_RS19900 or HK48_RS06855 or WP_002899289.1.
- 12-methyl-tridecanoyl-ACP + CoA <-> acyl carrier protein + fa1coa,Iso-C14:0 CoA Isotetradecanoyl-CoA in the cytoplasm. 12-methyl-tridecanoyl-ACP[acyl-carrier-protein] transferase (EC 2.3.1.180), encoded by HK48_RS19900 or HK48_RS06855 or WP_002899289.1.
- acyl carrier protein + Isovaleryl-CoA <-> 3-methylbutanoyl-ACP,isovaleryl-ACP + CoA in the cytoplasm. 3-methylbutanoyl-CoA[acyl-carrier-protein] transferase (EC 2.3.1.180), encoded by HK48_RS06855 or WP_002899289.1 or HK48_RS19900.
- CoA + Palmitoyl-ACP (n-C16:0ACP) <-> acyl carrier protein + Palmitoyl-CoA (n-C16:0CoA) in the cytoplasm. hexadecanoyl-ACP[acyl-carrier-protein] transferase (EC 2.3.1.180), encoded by WP_002899289.1 or HK48_RS06855 or HK48_RS19900.
- CoA + Octadecanoyl-ACP (n-C18:0ACP) <-> acyl carrier protein + Stearoyl-CoA (n-C18:0CoA) in the cytoplasm. stearyl-ACP[acyl-carrier-protein] transferase (EC 2.3.1.180), encoded by WP_002899289.1 or HK48_RS06855 or HK48_RS19900.
- CoA + Myristoyl-ACP (n-C14:0ACP) <-> acyl carrier protein + Tetradecanoyl-CoA (n-C14:0CoA) in the cytoplasm. tetradecanoyl-ACP[acyl-carrier-protein] transferase (EC 2.3.1.180), encoded by HK48_RS19900 or WP_002899289.1 or HK48_RS06855.
- 1-tetradecanoyl-sn-glycerol 3-phosphate + Tetradecanoyl-CoA (n-C14:0CoA) -> CoA + 1,2-ditetradecanoyl-sn-glycerol 3-phosphate in the cytoplasm. myristoyl-1-acylglycerol-3-phosphate O-acyltransferase (EC 2.3.1.51), encoded by WP_002916826.1 or HK48_RS18380.
- CTP + H+ + 1,2-ditetradecanoyl-sn-glycerol 3-phosphate -> CDP-1,2-ditetradecanoylglycerol + Diphosphate in the cytoplasm. CDP-diacylglycerol synthetase (n-C14:0) (EC 2.7.7.41), encoded by WP_002889318.1 or HK48_RS03130.
- CDP-1,2-ditetradecanoylglycerol + H2O -> CMP + 2 H+ + 1,2-ditetradecanoyl-sn-glycerol 3-phosphate in the cytoplasm. CDP-Diacylglycerol pyrophostatase (n-C14:0) (EC 3.6.1.26), encoded by HK48_RS14655.
- CDP-1,2-ditetradecanoylglycerol + Glycerol 3-phosphate -> CMP + H+ + Phosphatidylglycerophosphate (ditetradecanoyl, n-C14:0) in the cytoplasm. Phosphatidylglycerol synthase (n-C14:0) (EC 2.7.8.5), encoded by WP_002911537.1 or HK48_RS21790.
- H2O + Phosphatidylglycerophosphate (ditetradecanoyl, n-C14:0) -> Phosphatidylglycerol (ditetradecanoyl, n-C14:0) + phosphate in the cytoplasm. phosphatidylglycerol phosphate phosphatase (n-C14:0) (EC 3.1.3.27), encoded by WP_004191729.1 or HK48_RS12055 or WP_002901779.1 or HK48_RS24825.
- 2 Phosphatidylglycerol (ditetradecanoyl, n-C14:0) <-> cardiolipin (tetratetradecanoyl, n-C14:0) + Glycerol in the cytoplasm. myristoyl-cardiolipin synthase (EC 2.7.8.-), encoded by HK48_RS14345 or HK48_RS09535.
- 2 Phosphatidylglycerol (dihexadecanoyl, n-C16:0) <-> cardiolipin (tetrahexadecanoyl, n-C16:0) + Glycerol in the cytoplasm. palmitoyl-cardiolipin synthase (EC 2.7.8.-), encoded by HK48_RS09535 or HK48_RS14345.
- 2 Phosphatidylglycerol (dioctadecanoyl, n-C18:0) <-> cardiolipin (tetraoctadecanoyl, n-C18:0) + Glycerol in the cytoplasm. stearoyl-cardiolipin synthase (EC 2.7.8.-), encoded by HK48_RS14345 or HK48_RS09535.
- 2 Phosphatidylglycerol (12-methyl-tetradecanoyl, anteiso-C15) <-> cardiolipin (12-methyl-tetradecanoyl, anteiso-C15) + Glycerol in the cytoplasm. anteisopentadecanoyl-cardiolipin synthase (EC 2.7.8.-), encoded by HK48_RS14345 or HK48_RS09535.
- 2 Phosphatidylglycerol (14-methyl-hexadecanoyl, anteiso-C17) <-> cardiolipin (14-methyl-hexadecanoyl, anteiso-C17) + Glycerol in the cytoplasm. anteisoheptadecanoyl-cardiolipin synthase (EC 2.7.8.-), encoded by HK48_RS09535 or HK48_RS14345.
- 2 Phosphatidylglycerol (12-methyltridecanoyl, iso-C14) <-> cardiolipin (12-methyl-tridecanoyl, iso-C14) + Glycerol in the cytoplasm. isotetradecanoyl-cardiolipin synthase (EC 2.7.8.-), encoded by HK48_RS14345 or HK48_RS09535.
- 2 Phosphatidylglycerol (13-methyltetradecanoyl, iso-C15) <-> cardiolipin (13-methyl-tetradecanoyl, iso-C15) + Glycerol in the cytoplasm. isopentadecanoyl-cardiolipin synthase (EC 2.7.8.-), encoded by HK48_RS14345 or HK48_RS09535.
- 2 Phosphatidylglycerol (14-methylpentadecanoyl, iso-C16) <-> cardiolipin (14-methyl-pentadecanoyl, iso-C16) + Glycerol in the cytoplasm. isohexadecanoyl-cardiolipin synthase (EC 2.7.8.-), encoded by HK48_RS09535 or HK48_RS14345.
- 2 Phosphatidylglycerol (15-methyl-hexadecanoyl, iso-C17) <-> cardiolipin (15-methyl-hexadecanoyl, iso-C17) + Glycerol in the cytoplasm. isoheptadecanoyl-cardiolipin synthase (EC 2.7.8.-), encoded by HK48_RS14345 or HK48_RS09535.
- Glycerol -> 3-Hydroxypropanal + H2O in the cytoplasm. Glycerol dehydratase (EC 4.2.1.30), encoded by WP_002917670.1.
- Glycerol + NAD+ -> glycerone + H+ + NADH in the cytoplasm. Glycerol dehydrogenase (EC 1.1.1.6), encoded by HK48_RS06395 or HK48_RS29195 or WP_004146274.1 or WP_002917681.1 or HK48_RS18075 or HK48_RS00385 or WP_004146274.1 or WP_002917681.1 or HK48_RS18075 or HK48_RS00385 or HK48_RS06395 or HK48_RS29195.
- ATP + glycerone -> ADP + Dihydroxyacetone phosphate + H+ in the cytoplasm. dihydroxyacetone kinase (EC 2.7.1.29), encoded by HK48_RS18050.
- Dihydroxyacetone phosphate + H2O -> glycerone + phosphate in the cytoplasm. Alkaline Phosphatase (EC 3.1.3.1), encoded by WP_004232385.1 or WP_002904854.1 or HK48_RS11830 or WP_002904861.1 or WP_002902516.1 or WP_002895889.1 or WP_004151530.1.
- Glycerol 3-phosphate + NAD+ <-> Dihydroxyacetone phosphate + H+ + NADH in the cytoplasm. Glycerol-3-Phosphate Dehydrogenase (NAD) (EC 1.1.1.94), encoded by HK48_RS14925 or HK48_RS14925.
- Acyl coenzyme A + Dihydroxyacetone phosphate <-> 1-acylglycerone 3-phosphate(2-) + CoA + H+ in the cytoplasm. Acyl-CoA:glycerone-phosphate O-acyltransferase, encoded by HK48_RS23325 or WP_004146576.1.
- Glycerol <-> H2O + (S)-lactaldehyde in the cytoplasm. Glycerol hydro-lyase (EC 4.2.1.30), encoded by WP_002917670.1.
- ATP + Glycerol -> ADP + Glycerol 3-phosphate + H+ in the cytoplasm. Glycerol Kinase (EC 2.7.1.30), encoded by WP_002922944.1 or HK48_RS14635.
- Dodecanoyl-ACP (n-C12:0ACP) + Glycerol 3-phosphate -> 1-acyl-sn-glycerol 3-phosphate(2-) + acyl carrier protein in the cytoplasm. glycerol-3-phosphate acyltransferase (C12:0) (EC 2.3.1.15), encoded by WP_002916866.1 or HK48_RS0127735 or (HK48_RS0127350 and HK48_RS18235).
- 1-acyl-sn-glycerol 3-phosphate(2-) + Dodecanoyl-ACP (n-C12:0ACP) -> acyl carrier protein + 1,2-didodecanoyl-sn-glycerol 3-phosphate in the cytoplasm. 1-tetradecanoyl-sn-glycerol 3-phosphate O-acyltransferase (n-C12:0) (EC 2.3.1.51), encoded by HK48_RS18380 or WP_002916826.1.
- CTP + H+ + 1,2-didodecanoyl-sn-glycerol 3-phosphate -> CDP-1,2-didodecanoylglycerol + Diphosphate in the cytoplasm. CDP-diacylglycerol synthetase (n-C12:0) (EC 2.7.7.41), encoded by HK48_RS03130 or WP_002889318.1.
- CDP-1,2-didodecanoylglycerol + H2O -> CMP + 2 H+ + 1,2-didodecanoyl-sn-glycerol 3-phosphate in the cytoplasm. CDP-Diacylglycerol pyrophostatase (n-C12:0) (EC 3.6.1.26), encoded by HK48_RS14655.
- CDP-1,2-didodecanoylglycerol + Glycerol 3-phosphate -> CMP + H+ + Phosphatidylglycerophosphate (didodecanoyl, n-C12:0) in the cytoplasm. Phosphatidylglycerol synthase (n-C12:0) (EC 2.7.8.5), encoded by WP_002911537.1 or HK48_RS21790.
- H2O + Phosphatidylglycerophosphate (didodecanoyl, n-C12:0) -> Phosphatidylglycerol (didodecanoyl, n-C12:0) + phosphate in the cytoplasm. phosphatidylglycerol phosphate phosphatase (n-C14:0) (EC 3.1.3.27), encoded by HK48_RS12055 or WP_004191729.1 or HK48_RS24825 or WP_002901779.1.
- CDP-1,2-didodecanoylglycerol + L-serine -> CMP + H+ + phosphatidylserine (didodecanoyl, n-C12:0) in the cytoplasm. Phosphatidylserine syntase (n-C12:0) (EC 2.7.8.8), encoded by HK48_RS21920.
- H+ + phosphatidylserine (didodecanoyl, n-C12:0) -> CO2 + phosphatidylethanolamine (didodecanoyl, n-C12:0) in the cytoplasm. Phosphatidylserine decarboxylase (n-C12:0) (EC 4.1.1.65), encoded by HK48_RS22675.
- 1-acyl-sn-glycerol 3-phosphate(2-) + H2O -> laurate + Glycerol 3-phosphate + H+ in the cytoplasm. Lysophospholipase L1 (2-acylglycerophosphotidate, n-C12:0) (EC 3.1.1.5), encoded by HK48_RS03855 or WP_002883412.1.
- Glycerol 3-phosphate + Myristoyl-ACP (n-C14:0ACP) -> 1-tetradecanoyl-sn-glycerol 3-phosphate + acyl carrier protein in the cytoplasm. glycerol-3-phosphate acyltransferase (C14:0) (EC 2.3.1.15), encoded by WP_002916866.1 or HK48_RS0127735 or (HK48_RS0127350 and HK48_RS18235).
- 1-tetradecanoyl-sn-glycerol 3-phosphate + Myristoyl-ACP (n-C14:0ACP) -> acyl carrier protein + 1,2-ditetradecanoyl-sn-glycerol 3-phosphate in the cytoplasm. 1-tetradecanoyl-sn-glycerol 3-phosphate O-acyltransferase (n-C14:0) (EC 2.3.1.51), encoded by HK48_RS18380 or WP_002916826.1.
- 1-tetradecanoyl-sn-glycerol 3-phosphate + H2O -> Glycerol 3-phosphate + H+ + tetradecanoate (n-C14:0) in the cytoplasm. Lysophospholipase L1 (2-acylglycerophosphotidate, n-C14:0) (EC 3.1.1.5), encoded by HK48_RS03855 or WP_002883412.1.
- Glycerol 3-phosphate + cis-tetradec-7-enoyl-[acyl-carrier protein] (n-C14:1) -> 1-tetradec-7-enoyl-sn-glycerol 3-phosphate + acyl carrier protein in the cytoplasm. glycerol-3-phosphate acyltransferase (C14:1) (EC 2.3.1.15), encoded by HK48_RS0127735 or WP_002916866.1 or (HK48_RS0127350 and HK48_RS18235).
- 1-tetradec-7-enoyl-sn-glycerol 3-phosphate + cis-tetradec-7-enoyl-[acyl-carrier protein] (n-C14:1) -> acyl carrier protein + 1,2-ditetradec-7-enoyl-sn-glycerol 3-phosphate in the cytoplasm. 1-tetradec-7-enoyl-sn-glycerol 3-phosphate O-acyltransferase (n-C14:1) (EC 2.3.1.51), encoded by HK48_RS18380 or WP_002916826.1.
- CTP + H+ + 1,2-ditetradec-7-enoyl-sn-glycerol 3-phosphate -> CDP-1,2-ditetradec-7-enoylglycerol + Diphosphate in the cytoplasm. CDP-diacylglycerol synthetase (n-C14:1) (EC 2.7.7.41), encoded by HK48_RS03130 or WP_002889318.1.
- CDP-1,2-ditetradec-7-enoylglycerol + H2O -> CMP + 2 H+ + 1,2-ditetradec-7-enoyl-sn-glycerol 3-phosphate in the cytoplasm. CDP-Diacylglycerol pyrophostatase (n-C14:1) (EC 3.6.1.26), encoded by HK48_RS14655.
- CDP-1,2-ditetradec-7-enoylglycerol + Glycerol 3-phosphate -> CMP + H+ + Phosphatidylglycerophosphate (ditetradec-7-enoyl, n-C14:1) in the cytoplasm. Phosphatidylglycerol synthase (n-C14:1) (EC 2.7.8.5), encoded by HK48_RS21790 or WP_002911537.1.
- H2O + Phosphatidylglycerophosphate (ditetradec-7-enoyl, n-C14:1) -> Phosphatidylglycerol (ditetradec-7-enoyl, n-C14:1) + phosphate in the cytoplasm. phosphatidylglycerol phosphate phosphatase (n-C14:1) (EC 3.1.3.27), encoded by HK48_RS12055 or WP_004191729.1 or WP_002901779.1 or HK48_RS24825.
- CDP-1,2-ditetradec-7-enoylglycerol + L-serine -> CMP + H+ + phosphatidylserine (ditetradec-7-enoyl, n-C14:1) in the cytoplasm. Phosphatidylserine syntase (n-C14:1) (EC 2.7.8.8), encoded by HK48_RS21920.
- H+ + phosphatidylserine (ditetradec-7-enoyl, n-C14:1) -> CO2 + phosphatidylethanolamine (ditetradec-7-enoyl, n-C14:1) in the cytoplasm. Phosphatidylserine decarboxylase (n-C14:1) (EC 4.1.1.65), encoded by HK48_RS22675.
- 1-tetradec-7-enoyl-sn-glycerol 3-phosphate + H2O -> Glycerol 3-phosphate + H+ + tetradecenoate (n-C14:1) in the cytoplasm. Lysophospholipase L1 (2-acylglycerophosphotidate, n-C14:1) (EC 3.1.1.5), encoded by WP_002883412.1 or HK48_RS03855.
- Glycerol 3-phosphate + Palmitoyl-ACP (n-C16:0ACP) -> 1-hexadecanoyl-sn-glycerol 3-phosphate + acyl carrier protein in the cytoplasm. glycerol-3-phosphate acyltransferase (C16:0) (EC 2.3.1.15), encoded by WP_002916866.1 or HK48_RS0127735 or (HK48_RS18235 and HK48_RS0127350).
- 1-hexadecanoyl-sn-glycerol 3-phosphate + Palmitoyl-CoA (n-C16:0CoA) -> CoA + 1,2-dihexadecanoyl-sn-glycerol 3-phosphate in the cytoplasm. palmitoyl-1-acylglycerol-3-phosphate O-acyltransferase (EC 2.3.1.51), encoded by WP_002916826.1 or HK48_RS18380.
- CTP + H+ + 1,2-dihexadecanoyl-sn-glycerol 3-phosphate -> CDP-1,2-dihexadecanoylglycerol + Diphosphate in the cytoplasm. CDP-diacylglycerol synthetase (n-C16:0) (EC 2.7.7.41), encoded by WP_002889318.1 or HK48_RS03130.
- CDP-1,2-dihexadecanoylglycerol + H2O -> CMP + 2 H+ + 1,2-dihexadecanoyl-sn-glycerol 3-phosphate in the cytoplasm. CDP-Diacylglycerol pyrophostatase (n-C16:0) (EC 3.6.1.26), encoded by HK48_RS14655.
- CDP-1,2-dihexadecanoylglycerol + Glycerol 3-phosphate -> CMP + H+ + Phosphatidylglycerophosphate (dihexadecanoyl, n-C16:0) in the cytoplasm. Phosphatidylglycerol synthase (n-C16:0) (EC 2.7.8.5), encoded by HK48_RS21790 or WP_002911537.1.
- H2O + Phosphatidylglycerophosphate (dihexadecanoyl, n-C16:0) -> Phosphatidylglycerol (dihexadecanoyl, n-C16:0) + phosphate in the cytoplasm. phosphatidylglycerol phosphate phosphatase (n-C16:0) (EC 3.1.3.27), encoded by WP_004191729.1 or HK48_RS12055 or HK48_RS24825 or WP_002901779.1.
- CDP-1,2-dihexadecanoylglycerol + L-serine -> CMP + H+ + phosphatidylserine (dihexadecanoyl, n-C16:0) in the cytoplasm. Phosphatidylserine syntase (n-C16:0) (EC 2.7.8.8), encoded by HK48_RS21920.
- H+ + phosphatidylserine (dihexadecanoyl, n-C16:0) -> CO2 + phosphatidylethanolamine (dihexadecanoyl, n-C16:0) in the cytoplasm. Phosphatidylserine decarboxylase (n-C16:0) (EC 4.1.1.65), encoded by HK48_RS22675.
- 1-hexadecanoyl-sn-glycerol 3-phosphate + Palmitoyl-ACP (n-C16:0ACP) -> acyl carrier protein + 1,2-dihexadecanoyl-sn-glycerol 3-phosphate in the cytoplasm. 1-hexadecanoyl-sn-glycerol 3-phosphate O-acyltransferase (n-C16:0) (EC 2.3.1.51), encoded by WP_002916826.1 or HK48_RS18380.
- 1-hexadecanoyl-sn-glycerol 3-phosphate + H2O -> Glycerol 3-phosphate + H+ + Hexadecanoate (n-C16:0) in the cytoplasm. Lysophospholipase L1 (2-acylglycerophosphotidate, n-C16:0) (EC 3.1.1.5), encoded by HK48_RS03855 or WP_002883412.1.
- Glycerol 3-phosphate + cis-hexadec-9-enoyl-[acyl-carrier protein] (n-C16:1) -> 1-hexadec-9-enoyl-sn-glycerol 3-phosphate + acyl carrier protein in the cytoplasm. glycerol-3-phosphate acyltransferase (C16:1) (EC 2.3.1.15), encoded by HK48_RS0127735 or WP_002916866.1 or (HK48_RS0127350 and HK48_RS18235).
- 1-hexadec-9-enoyl-sn-glycerol 3-phosphate + cis-hexadec-9-enoyl-[acyl-carrier protein] (n-C16:1) -> acyl carrier protein + 1,2-dihexadec-9-enoyl-sn-glycerol 3-phosphate in the cytoplasm. 1-hexadec-7-enoyl-sn-glycerol 3-phosphate O-acyltransferase (n-C16:1) (EC 2.3.1.51), encoded by WP_002916826.1 or HK48_RS18380.
- CTP + H+ + 1,2-dihexadec-9-enoyl-sn-glycerol 3-phosphate -> CDP-1,2-dihexadec-9-enoylglycerol + Diphosphate in the cytoplasm. CDP-diacylglycerol synthetase (n-C16:1) (EC 2.7.7.41), encoded by HK48_RS03130 or WP_002889318.1.
- CDP-1,2-dihexadec-9-enoylglycerol + H2O -> CMP + 2 H+ + 1,2-dihexadec-9-enoyl-sn-glycerol 3-phosphate in the cytoplasm. CDP-Diacylglycerol pyrophostatase (n-C16:1) (EC 3.6.1.26), encoded by HK48_RS14655.
- CDP-1,2-dihexadec-9-enoylglycerol + Glycerol 3-phosphate -> CMP + H+ + Phosphatidylglycerophosphate (dihexadec-9-enoyl, n-C16:1) in the cytoplasm. Phosphatidylglycerol synthase (n-C16:1) (EC 2.7.8.5), encoded by HK48_RS21790 or WP_002911537.1.
- H2O + Phosphatidylglycerophosphate (dihexadec-9-enoyl, n-C16:1) -> Phosphatidylglycerol (dihexadec-9-enoyl, n-C16:1) + phosphate in the cytoplasm. phosphatidylglycerol phosphate phosphatase (n-C16:1) (EC 3.1.3.27), encoded by WP_004191729.1 or HK48_RS12055 or HK48_RS24825 or WP_002901779.1.
- CDP-1,2-dihexadec-9-enoylglycerol + L-serine -> CMP + H+ + phosphatidylserine (dihexadec-9-enoyl, n-C16:1) in the cytoplasm. Phosphatidylserine syntase (n-C16:1) (EC 2.7.8.8), encoded by HK48_RS21920.
- H+ + phosphatidylserine (dihexadec-9-enoyl, n-C16:1) -> CO2 + phosphatidylethanolamine (dihexadec-9enoyl, n-C16:1) in the cytoplasm. Phosphatidylserine decarboxylase (n-C16:1) (EC 4.1.1.65), encoded by HK48_RS22675.
- 1-hexadec-9-enoyl-sn-glycerol 3-phosphate + H2O -> Glycerol 3-phosphate + H+ + Hexadecenoate (n-C16:1) in the cytoplasm. Lysophospholipase L1 (2-acylglycerophosphotidate, n-C16:1) (EC 3.1.1.5), encoded by HK48_RS03855 or WP_002883412.1.
- Glycerol 3-phosphate + Octadecanoyl-ACP (n-C18:0ACP) -> 1-octadecanoyl-sn-glycerol 3-phosphate + acyl carrier protein in the cytoplasm. glycerol-3-phosphate acyltransferase (C18:0) (EC 2.3.1.15), encoded by WP_002916866.1 or HK48_RS0127735 or (HK48_RS18235 and HK48_RS0127350).
- 1-octadecanoyl-sn-glycerol 3-phosphate + Stearoyl-CoA (n-C18:0CoA) -> CoA + 1,2-dioctadecanoyl-sn-glycerol 3-phosphate in the cytoplasm. stearoyl-1-acylglycerol-3-phosphate O-acyltransferase (EC 2.3.1.51), encoded by HK48_RS18380 or WP_002916826.1.
- CTP + H+ + 1,2-dioctadecanoyl-sn-glycerol 3-phosphate -> CDP-1,2-dioctadecanoylglycerol + Diphosphate in the cytoplasm. CDP-diacylglycerol synthetase (n-C18:0) (EC 2.7.7.41), encoded by HK48_RS03130 or WP_002889318.1.
- CDP-1,2-dioctadecanoylglycerol + H2O -> CMP + 2 H+ + 1,2-dioctadecanoyl-sn-glycerol 3-phosphate in the cytoplasm. CDP-Diacylglycerol pyrophostatase (n-C18:0) (EC 3.6.1.26), encoded by HK48_RS14655.
- CDP-1,2-dioctadecanoylglycerol + Glycerol 3-phosphate -> CMP + H+ + Phosphatidylglycerophosphate (dioctadecanoyl, n-C18:0) in the cytoplasm. Phosphatidylglycerol synthase (n-C18:0) (EC 2.7.8.5), encoded by HK48_RS21790 or WP_002911537.1.
- H2O + Phosphatidylglycerophosphate (dioctadecanoyl, n-C18:0) -> Phosphatidylglycerol (dioctadecanoyl, n-C18:0) + phosphate in the cytoplasm. phosphatidylglycerol phosphate phosphatase (n-C18:0) (EC 3.1.3.27), encoded by WP_004191729.1 or HK48_RS12055 or WP_002901779.1 or HK48_RS24825.
- CDP-1,2-dioctadecanoylglycerol + L-serine -> CMP + H+ + phosphatidylserine (dioctadecanoyl, n-C18:0) in the cytoplasm. Phosphatidylserine syntase (n-C18:0) (EC 2.7.8.8), encoded by HK48_RS21920.
- H+ + phosphatidylserine (dioctadecanoyl, n-C18:0) -> CO2 + phosphatidylethanolamine (dioctadecanoyl, n-C18:0) in the cytoplasm. Phosphatidylserine decarboxylase (n-C18:0) (EC 4.1.1.65), encoded by HK48_RS22675.
- 1-octadecanoyl-sn-glycerol 3-phosphate + Octadecanoyl-ACP (n-C18:0ACP) -> acyl carrier protein + 1,2-dioctadecanoyl-sn-glycerol 3-phosphate in the cytoplasm. 1-octadecanoyl-sn-glycerol 3-phosphate O-acyltransferase (n-C18:0) (EC 2.3.1.51), encoded by HK48_RS18380 or WP_002916826.1.
- 1-octadecanoyl-sn-glycerol 3-phosphate + H2O -> Glycerol 3-phosphate + H+ + octadecanoate (n-C18:0) in the cytoplasm. Lysophospholipase L1 (2-acylglycerophosphotidate, n-C18:0) (EC 3.1.1.5), encoded by WP_002883412.1 or HK48_RS03855.
- Glycerol 3-phosphate + cis-octadec-11-enoyl-[acyl-carrier protein] (n-C18:1) -> 1-octadec-11-enoyl-sn-glycerol 3-phosphate + acyl carrier protein in the cytoplasm. glycerol-3-phosphate acyltransferase (C18:1) (EC 2.3.1.15), encoded by WP_002916866.1 or HK48_RS0127735 or (HK48_RS0127350 and HK48_RS18235).
- 1-octadec-11-enoyl-sn-glycerol 3-phosphate + cis-octadec-11-enoyl-[acyl-carrier protein] (n-C18:1) -> acyl carrier protein + 1,2-dioctadec-11-enoyl-sn-glycerol 3-phosphate in the cytoplasm. 1-octadec-7-enoyl-sn-glycerol 3-phosphate O-acyltransferase (n-C18:1) (EC 2.3.1.51), encoded by HK48_RS18380 or WP_002916826.1.
- CTP + H+ + 1,2-dioctadec-11-enoyl-sn-glycerol 3-phosphate -> CDP-1,2-dioctadec-11-enoylglycerol + Diphosphate in the cytoplasm. CDP-diacylglycerol synthetase (n-C18:1) (EC 2.7.7.41), encoded by WP_002889318.1 or HK48_RS03130.
- CDP-1,2-dioctadec-11-enoylglycerol + H2O -> CMP + 2 H+ + 1,2-dioctadec-11-enoyl-sn-glycerol 3-phosphate in the cytoplasm. CDP-Diacylglycerol pyrophostatase (n-C18:1) (EC 3.6.1.26), encoded by HK48_RS14655.
- CDP-1,2-dioctadec-11-enoylglycerol + Glycerol 3-phosphate -> CMP + H+ + Phosphatidylglycerophosphate (dioctadec-11-enoyl, n-C18:1) in the cytoplasm. Phosphatidylglycerol synthase (n-C18:1) (EC 2.7.8.5), encoded by HK48_RS21790 or WP_002911537.1.
- H2O + Phosphatidylglycerophosphate (dioctadec-11-enoyl, n-C18:1) -> Phosphatidylglycerol (dioctadec-11-enoyl, n-C18:1) + phosphate in the cytoplasm. phosphatidylglycerol phosphate phosphatase (n-C18:1) (EC 3.1.3.27), encoded by HK48_RS12055 or WP_004191729.1 or WP_002901779.1 or HK48_RS24825.
- CDP-1,2-dioctadec-11-enoylglycerol + L-serine -> CMP + H+ + phosphatidylserine (dioctadec-11-enoyl, n-C18:1) in the cytoplasm. Phosphatidylserine syntase (n-C18:1) (EC 2.7.8.8), encoded by HK48_RS21920.
- H+ + phosphatidylserine (dioctadec-11-enoyl, n-C18:1) -> CO2 + phosphatidylethanolamine (dioctadec-11-enoyl, n-C18:1) in the cytoplasm. Phosphatidylserine decarboxylase (n-C18:1) (EC 4.1.1.65), encoded by HK48_RS22675.
- 1-octadec-11-enoyl-sn-glycerol 3-phosphate + H2O -> Glycerol 3-phosphate + H+ + octadecenoate (n-C18:1) in the cytoplasm. Lysophospholipase L1 (2-acylglycerophosphotidate, n-C18:1) (EC 3.1.1.5), encoded by WP_002883412.1 or HK48_RS03855.
- fa4coa,Anteiso-C15:0 CoA Anteisopentadecanoyl-CoA + Glycerol 3-phosphate + H+ -> 1-anteisopentadecanoyl-sn-glycerol 3-phosphate (12-methyl-tetradecanoyl, anteiso-C15) + CoA in the cytoplasm. anteisopentadecanoyl-glycerol-3-phosphate O-acyltransferase (EC 2.3.1.15), encoded by WP_002916866.1 or HK48_RS0127735 or (HK48_RS18235 and HK48_RS0127350).
- 1-anteisopentadecanoyl-sn-glycerol 3-phosphate (12-methyl-tetradecanoyl, anteiso-C15) + fa4coa,Anteiso-C15:0 CoA Anteisopentadecanoyl-CoA -> CoA + H+ + 1,2-dianteisopentadecanoyl-sn-glycerol 3-phosphate (12-methyl-tetradecanoyl, anteiso-C15) in the cytoplasm. anteisopentadecanoyl-1-acylglycerol-3-phosphate O-acyltransferase (EC 2.3.1.51), encoded by HK48_RS18380 or WP_002916826.1.
- CTP + H+ + 1,2-dianteisopentadecanoyl-sn-glycerol 3-phosphate (12-methyl-tetradecanoyl, anteiso-C15) -> CDP-1,2-dianteisopentadecanoylglycerol (12-methyl-tetradecanoyl, anteiso-C15) + Diphosphate in the cytoplasm. anteisopentadecanoyl-phosphatidate cytidylyltransferase (EC 2.7.7.41), encoded by WP_002889318.1 or HK48_RS03130.
- CDP-1,2-dianteisopentadecanoylglycerol (12-methyl-tetradecanoyl, anteiso-C15) + Glycerol 3-phosphate -> CMP + H+ + Phosphatidylglycerophosphate (12-methyl-tetradecanoyl, anteiso-C15) in the cytoplasm. anteisopentadecanoyl-CDPdiacylglycerolsn-glycerol-3-phosphate 3-phosphatidyltransferase (EC 2.7.8.5), encoded by HK48_RS21790 or WP_002911537.1.
- H2O + Phosphatidylglycerophosphate (12-methyl-tetradecanoyl, anteiso-C15) -> Phosphatidylglycerol (12-methyl-tetradecanoyl, anteiso-C15) + phosphate in the cytoplasm. anteisopentadecanoyl-Phosphatidylglycerophosphate phosphohydrolase (EC 3.1.3.27), encoded by WP_004191729.1 or HK48_RS12055 or WP_002901779.1 or HK48_RS24825.
- CDP-1,2-dianteisopentadecanoylglycerol (12-methyl-tetradecanoyl, anteiso-C15) + L-serine -> CMP + H+ + Phosphatidylserine (12-methyl-tetradecanoyl, anteiso-C15) in the cytoplasm. anteisopentadecanoyl-CDPdiacylglycerol-serine O-phosphatidyltransferase (EC 2.7.8.8), encoded by HK48_RS21920.
- H+ + Phosphatidylserine (12-methyl-tetradecanoyl, anteiso-C15) -> CO2 + Phosphatidylethanolamine (12-methyl-tetradecanoyl, anteiso-C15) in the cytoplasm. anteisopentadecanoyl-phosphatidylserine decarboxylase (EC 4.1.1.65), encoded by HK48_RS22675.
- fa12coa,Anteiso-C17:0 CoA Anteisoheptadecanoyl-CoA + Glycerol 3-phosphate -> 1-anteisoheptadecanoyl-sn-glycerol 3-phosphate (14-methyl-hexadecanoyl, anteiso-C17) + CoA in the cytoplasm. anteisoheptadecanoyl-glycerol-3-phosphate O-acyltransferase (EC 2.3.1.15), encoded by WP_002916866.1 or HK48_RS0127735 or (HK48_RS0127350 and HK48_RS18235).
- 1-anteisoheptadecanoyl-sn-glycerol 3-phosphate (14-methyl-hexadecanoyl, anteiso-C17) + fa12coa,Anteiso-C17:0 CoA Anteisoheptadecanoyl-CoA -> CoA + 1,2-dianteisoheptadecanoyl-sn-glycerol 3-phosphate (14-methyl-hexadecanoyl, anteiso-C17) in the cytoplasm. anteisoheptadecanoyl-1-acylglycerol-3-phosphate O-acyltransferase (EC 2.3.1.51), encoded by HK48_RS18380 or WP_002916826.1.
- CTP + H+ + 1,2-dianteisoheptadecanoyl-sn-glycerol 3-phosphate (14-methyl-hexadecanoyl, anteiso-C17) -> CDP-1,2-dianteisoheptadecanoylglycerol (14-methyl-hexadecanoyl, anteiso-C17) + Diphosphate in the cytoplasm. anteisoheptadecanoyl-phosphatidate cytidylyltransferase (EC 2.7.7.41), encoded by WP_002889318.1 or HK48_RS03130.
- CDP-1,2-dianteisoheptadecanoylglycerol (14-methyl-hexadecanoyl, anteiso-C17) + Glycerol 3-phosphate -> CMP + H+ + Phosphatidylglycerophosphate (14-methyl-hexadecanoyl, anteiso-C17) in the cytoplasm. anteisoheptadecanoyl-CDPdiacylglycerolsn-glycerol-3-phosphate 3-phosphatidyltransferase (EC 2.7.8.5), encoded by HK48_RS21790 or WP_002911537.1.
- H2O + Phosphatidylglycerophosphate (14-methyl-hexadecanoyl, anteiso-C17) -> Phosphatidylglycerol (14-methyl-hexadecanoyl, anteiso-C17) + phosphate in the cytoplasm. anteisoheptadecanoyl-Phosphatidylglycerophosphate phosphohydrolase (EC 3.1.3.27), encoded by HK48_RS12055 or WP_004191729.1 or HK48_RS24825 or WP_002901779.1.